Pathway: Riboflavin metabolism - Xanthomonas oryzae pv. oryzae KACC 10331
KEGG pathway xoo00740
Organism: Xanthomonas oryzae pv. oryzae KACC 10331 (Prokaryotes > Bacteria > other Gammaproteobacteria > Xanthomonas)
Genes are placed on KEGG's reference pathway by orthology. The organism may not use every step.
Class: Metabolism > Metabolism of cofactors and vitamins

## Riboflavin biosynthesis, plants and bacteria, GTP => riboflavin/FMN/FAD (module M00125, complete in this genome)
1. GTP => 2,5-Diamino-6-(5-phospho-D-ribosylamino)pyrimidin-4(3H)-one. GTP + 4 H2O <=> Formate + 2,5-Diamino-6-(5-phospho-D-ribosylamino)pyrimidin-4(3H)-one + 2 Orthophosphate (R00425, EC 3.5.4.25). Catalysed by GTP cyclohydrolase II: ribA (XOO0594); 3,4-dihydroxy 2-butanone 4-phosphate synthase / GTP cyclohydrolase II: ribA (XOO3853).
2. 2,5-Diamino-6-(5-phospho-D-ribosylamino)pyrimidin-4(3H)-one => 5-Amino-6-(5'-phosphoribosylamino)uracil. 2,5-Diamino-6-(5-phospho-D-ribosylamino)pyrimidin-4(3H)-one + H2O <=> 5-Amino-6-(5'-phosphoribosylamino)uracil + Ammonia (R03459, EC 3.5.4.26). Catalysed by diaminohydroxyphosphoribosylaminopyrimidine deaminase / 5-amino-6-(5-phosphoribosylamino)uracil reductase: ribD (XOO3856).
3. 5-Amino-6-(5'-phosphoribosylamino)uracil => 5-Amino-6-(5'-phospho-D-ribitylamino)uracil. 5-Amino-6-(5'-phospho-D-ribitylamino)uracil + NADP+ <=> 5-Amino-6-(5'-phosphoribosylamino)uracil + NADPH + H+ (R03458, EC 1.1.1.193). Catalysed by diaminohydroxyphosphoribosylaminopyrimidine deaminase / 5-amino-6-(5-phosphoribosylamino)uracil reductase: ribD.
4. 5-Amino-6-(5'-phospho-D-ribitylamino)uracil => 5-Amino-6-(1-D-ribitylamino)uracil. 5-Amino-6-(5'-phospho-D-ribitylamino)uracil + H2O <=> 5-Amino-6-(1-D-ribitylamino)uracil + Orthophosphate (R07280, EC 3.1.3.104). Catalysed by FMN hydrolase / 5-amino-6-(5-phospho-D-ribitylamino)uracil phosphatase: XOO0451.
5. New starting compound: D-Ribulose 5-phosphate => L-3,4-Dihydroxybutan-2-one 4-phosphate. D-Ribulose 5-phosphate <=> L-3,4-Dihydroxybutan-2-one 4-phosphate + Formate (R07281, EC 4.1.99.12). Catalysed by 3,4-dihydroxy 2-butanone 4-phosphate synthase / GTP cyclohydrolase II: ribA.
6. 5-Amino-6-(1-D-ribitylamino)uracil + L-3,4-Dihydroxybutan-2-one 4-phosphate => 6,7-Dimethyl-8-(D-ribityl)lumazine. 5-Amino-6-(1-D-ribitylamino)uracil + L-3,4-Dihydroxybutan-2-one 4-phosphate <=> 6,7-Dimethyl-8-(D-ribityl)lumazine + 2 H2O + Orthophosphate (R04457, EC 2.5.1.78). Catalysed by 6,7-dimethyl-8-ribityllumazine synthase: ribH (XOO3852).
7. 6,7-Dimethyl-8-(D-ribityl)lumazine => Riboflavin. 2 6,7-Dimethyl-8-(D-ribityl)lumazine <=> Riboflavin + 5-Amino-6-(1-D-ribitylamino)uracil (R00066, EC 2.5.1.9). Catalysed by riboflavin synthase: ribE (XOO3854).
8. Riboflavin => FMN. ATP + Riboflavin <=> ADP + FMN (R00549, EC 2.7.1.26). Catalysed by riboflavin kinase / FMN adenylyltransferase: ribF (XOO1625).
9. FMN => FAD. ATP + FMN <=> Diphosphate + FAD (R00161, EC 2.7.7.2). Catalysed by riboflavin kinase / FMN adenylyltransferase: ribF.

## Further reactions
FMN => Riboflavin. FMN + H2O <=> Riboflavin + Orthophosphate (R00548, EC 3.1.3.102, 3.1.3.2). Catalysed by 4-phytase / acid phosphatase: appA (XOO3792); acid phosphatase (class A): phoC (XOO4633); FMN hydrolase / 5-amino-6-(5-phospho-D-ribitylamino)uracil phosphatase: XOO0451.
FMN => Reduced FMN. Reduced FMN + NADP+ <=> FMN + NADPH + H+ (R05706, EC 1.5.1.38). Catalysed by FMN reductase: sflA (XOO4335).
Dimethylallyl diphosphate => Dimethylallyl phosphate. Dimethylallyl diphosphate + H2O <=> Dimethylallyl phosphate + Orthophosphate (R12896, EC 3.6.1.-). Catalysed by ADP-ribose diphosphatase: MutT (XOO3639).

## Modules complete in this genome
Riboflavin biosynthesis, plants and bacteria, GTP => riboflavin/FMN/FAD (M00125)
